One subsystem of AGORA2 Enterococcus faecalis R712, a genome-scale metabolic model of Enterococcus faecalis R712, version 2.01: 117 reactions and 8 genes.

- 2-methylpropionyl-ACP,isobutyryl-ACP + H+ + Malonyl-[acyl-carrier protein] -> 4-methyl-3-oxo-pentanoyl-ACP + acyl carrier protein + CO2 in the cytosol. 2-methylpropionyl-ACPmalonyl-[acyl-carrier-protein] C-acyltransferase (decarboxylating) (EC 2.3.1.41), encoded by HMPREF9377_RS05470 and (HMPREF9377_RS09555 or HMPREF9377_RS05445). MetaNetX MNXR47568.
- 4-methyl-3-oxo-pentanoyl-ACP + H+ + NADPH <-> 4-methyl-3-hydroxy-pentanoyl-ACP + NADP+ in the cytosol. 4-methyl-3-oxo-pentanoyl-ACPNADP+ oxidoreductase (EC 1.1.1.100), encoded by HMPREF9377_RS13010 or HMPREF9377_RS05450. MetaNetX MNXR27684.
- 3-methylbutanoyl-ACP,isovaleryl-ACP + H+ + Malonyl-[acyl-carrier protein] -> 5-methyl-3-oxo-hexanoyl-ACP + acyl carrier protein + CO2 in the cytosol. 3-methylbutanoyl-ACPmalonyl-[acyl-carrier-protein] C-acyltransferase (decarboxylating) (EC 2.3.1.41), encoded by HMPREF9377_RS05470 and (HMPREF9377_RS09555 or HMPREF9377_RS05445). MetaNetX MNXR47561.
- 5-methyl-3-oxo-hexanoyl-ACP + H+ + NADPH <-> 5-methyl-3-hydroxy-hexanoyl-ACP + NADP+ in the cytosol. 5-methyl-3-oxo-hexanoyl-ACPNADP+ oxidoreductase (EC 1.1.1.100), encoded by HMPREF9377_RS13010 or HMPREF9377_RS05450. MetaNetX MNXR27659.
- 5-methyl-3-hydroxy-hexanoyl-ACP -> 5-methyl-trans-hex-2-enoyl-ACP + H2O in the cytosol. 5-methyl-3-hydroxy-hexanoyl-ACP hydro-lyase (EC 4.2.1.59), no gene assigned. MetaNetX MNXR27660.
- 5-methyl-trans-hex-2-enoyl-ACP + H+ + NADH -> 5-methyl-hexanoyl-ACP + NAD+ in the cytosol. 5-methyl-trans-hex-2-enoyl-ACPNAD+ oxidoreductase (A-specific) (EC 1.3.1.9), encoded by HMPREF9377_RS09560. MetaNetX MNXR27713.
- 5-methyl-hexanoyl-ACP + H+ + Malonyl-[acyl-carrier protein] -> 7-methyl-3-oxo-octanoyl-ACP + acyl carrier protein + CO2 in the cytosol. 5-methyl-hexanoyl-ACPmalonyl-[acyl-carrier-protein] C-acyltransferase (decarboxylating) (EC 2.3.1.41), encoded by HMPREF9377_RS05470 and (HMPREF9377_RS05445 or HMPREF9377_RS09555). MetaNetX MNXR47562.
- 7-methyl-3-oxo-octanoyl-ACP + H+ + NADPH <-> 7-methyl-3-hydroxy-octanoyl-ACP + NADP+ in the cytosol. 7-methyl-3-oxo-octanoyl-ACPNADP+ oxidoreductase (EC 1.1.1.100), encoded by HMPREF9377_RS13010 or HMPREF9377_RS05450. MetaNetX MNXR27663.
- 7-methyl-3-hydroxy-octanoyl-ACP -> 7-methyl-trans-oct-2-enoyl-ACP + H2O in the cytosol. 7-methyl-3-hydroxy-octanoyl-ACP hydro-lyase (EC 4.2.1.59), no gene assigned. MetaNetX MNXR27664.
- 7-methyl-trans-oct-2-enoyl-ACP + H+ + NADH -> 7-methyl-octanoyl-ACP + NAD+ in the cytosol. 7-methyl-trans-oct-2-enoyl-ACPNAD+ oxidoreductase (A-specific) (EC 1.3.1.9), encoded by HMPREF9377_RS09560. MetaNetX MNXR27714.
- 7-methyl-octanoyl-ACP + H+ + Malonyl-[acyl-carrier protein] -> 9-methyl-3-oxo-decanoyl-ACP + acyl carrier protein + CO2 in the cytosol. 7-methyl-octanoyl-ACPmalonyl-[acyl-carrier-protein] C-acyltransferase (decarboxylating) (EC 2.3.1.41), encoded by HMPREF9377_RS05470 and (HMPREF9377_RS09555 or HMPREF9377_RS05445). MetaNetX MNXR47563.
- 9-methyl-3-oxo-decanoyl-ACP + H+ + NADPH <-> 9-methyl-3-hydroxy-decanoyl-ACP + NADP+ in the cytosol. 9-methyl-3-oxo-decanoyl-ACPNADP+ oxidoreductase (EC 1.1.1.100), encoded by HMPREF9377_RS13010 or HMPREF9377_RS05450. MetaNetX MNXR27667.
- 9-methyl-3-hydroxy-decanoyl-ACP -> 9-methyl-trans-dec-2-enoyl-ACP + H2O in the cytosol. 9-methyl-3-hydroxy-decanoyl-ACP hydro-lyase (EC 4.2.1.59), no gene assigned. MetaNetX MNXR27668.
- 9-methyl-trans-dec-2-enoyl-ACP + H+ + NADH -> 9-methyl-decanoyl-ACP + NAD+ in the cytosol. 9-methyl-trans-dec-2-enoyl-ACPNAD+ oxidoreductase (A-specific) (EC 1.3.1.9), encoded by HMPREF9377_RS09560. MetaNetX MNXR27715.
- 9-methyl-decanoyl-ACP + H+ + Malonyl-[acyl-carrier protein] -> 11-methyl-3-oxo-dodecanoyl-ACP + acyl carrier protein + CO2 in the cytosol. 9-methyl-decanoyl-ACPmalonyl-[acyl-carrier-protein] C-acyltransferase (decarboxylating) (EC 2.3.1.41), encoded by HMPREF9377_RS05470 and (HMPREF9377_RS09555 or HMPREF9377_RS05445). MetaNetX MNXR47564.
- 11-methyl-3-oxo-dodecanoyl-ACP + H+ + NADPH <-> 11-methyl-3-hydroxy-dodecanoyl-ACP + NADP+ in the cytosol. 11-methyl-3-oxo-dodecanoyl-ACPNADP+ oxidoreductase (EC 1.1.1.100), encoded by HMPREF9377_RS13010 or HMPREF9377_RS05450. MetaNetX MNXR27671.
- 11-methyl-3-hydroxy-dodecanoyl-ACP -> 11-methyl-trans-dodec-2-enoyl-ACP + H2O in the cytosol. 11-methyl-3-hydroxy-dodecanoyl-ACP hydro-lyase (EC 4.2.1.59), no gene assigned. MetaNetX MNXR27672.
- 11-methyl-trans-dodec-2-enoyl-ACP + H+ + NADH -> 11-methyl-dodecanoyl-ACP + NAD+ in the cytosol. 11-methyl-trans-dodec-2-enoyl-ACPNAD+ oxidoreductase (A-specific) (EC 1.3.1.9), encoded by HMPREF9377_RS09560. MetaNetX MNXR27716.
- 11-methyl-dodecanoyl-ACP + H+ + Malonyl-[acyl-carrier protein] -> 13-methyl-3-oxo-tetra-decanoyl-ACP + acyl carrier protein + CO2 in the cytosol. 11-methyl-dodecanoyl-ACPmalonyl-[acyl-carrier-protein] C-acyltransferase (decarboxylating) (EC 2.3.1.41), encoded by (HMPREF9377_RS05445 or HMPREF9377_RS09555) and HMPREF9377_RS05470. MetaNetX MNXR47565.
- 13-methyl-3-oxo-tetra-decanoyl-ACP + H+ + NADPH <-> 13-methyl-3-hydroxy-tetra-decanoyl-ACP + NADP+ in the cytosol. 13-methyl-3-oxo-tetra-decanoyl-ACPNADP+ oxidoreductase (EC 1.1.1.100), encoded by HMPREF9377_RS13010 or HMPREF9377_RS05450. MetaNetX MNXR27675.
- 13-methyl-3-hydroxy-tetra-decanoyl-ACP -> 13-methyl-trans-tetra-dec-2-enoyl-ACP + H2O in the cytosol. 13-methyl-3-hydroxy-tetra-decanoyl-ACP hydro-lyase (EC 4.2.1.59), no gene assigned. MetaNetX MNXR27676.
- 13-methyl-trans-tetra-dec-2-enoyl-ACP + H+ + NADH -> 13-methyl-tetra-decanoyl-ACP + NAD+ in the cytosol. 13-methyl-trans-tetra-dec-2-enoyl-ACPNAD+ oxidoreductase (A-specific) (EC 1.3.1.9), encoded by HMPREF9377_RS09560. MetaNetX MNXR27717.
- 13-methyl-tetra-decanoyl-ACP + H+ + Malonyl-[acyl-carrier protein] -> 15-methyl-3-oxo-hexa-decanoyl-ACP + acyl carrier protein + CO2 in the cytosol. 13-methyl-tetra-decanoyl-ACPmalonyl-[acyl-carrier-protein] C-acyltransferase (decarboxylating) (EC 2.3.1.41), encoded by (HMPREF9377_RS05445 or HMPREF9377_RS09555) and HMPREF9377_RS05470. MetaNetX MNXR47566.
- 15-methyl-3-oxo-hexa-decanoyl-ACP + H+ + NADPH <-> 15-methyl-3-hydroxy-hexa-decanoyl-ACP + NADP+ in the cytosol. 15-methyl-3-oxo-hexa-decanoyl-ACPNADP+ oxidoreductase (EC 1.1.1.100), encoded by HMPREF9377_RS13010 or HMPREF9377_RS05450. MetaNetX MNXR27679.
- 15-methyl-3-hydroxy-hexa-decanoyl-ACP -> 15-methyl-trans-hexa-dec-2-enoyl-ACP + H2O in the cytosol. 15-methyl-3-hydroxy-hexa-decanoyl-ACP hydro-lyase (EC 4.2.1.59), no gene assigned. MetaNetX MNXR27680.
- 15-methyl-trans-hexa-dec-2-enoyl-ACP + H+ + NADH -> 15-methyl-hexa-decanoyl-ACP + NAD+ in the cytosol. 15-methyl-trans-hexa-dec-2-enoyl-ACPNAD+ oxidoreductase (A-specific) (EC 1.3.1.9), encoded by HMPREF9377_RS09560. MetaNetX MNXR27718.
- 2-methylbutanoyl-ACP,2-methylbutyryl-ACP + H+ + Malonyl-[acyl-carrier protein] -> 4-methyl-3-oxo-hexanoyl-ACP + acyl carrier protein + CO2 in the cytosol. 4-methyl-3-oxo-hexanoyl-ACPmalonyl-[acyl-carrier-protein] C-acyltransferase (decarboxylating) (EC 2.3.1.41), encoded by HMPREF9377_RS05470 and (HMPREF9377_RS05445 or HMPREF9377_RS09555). MetaNetX MNXR47554.
- 4-methyl-3-oxo-hexanoyl-ACP + H+ + NADPH <-> 4-methyl-3-hydroxy-hexanoyl-ACP + NADP+ in the cytosol. 4-methyl-3-oxo-hexanoyl-ACPNADP+ oxidoreductase (EC 1.1.1.100), encoded by HMPREF9377_RS05450 or HMPREF9377_RS13010. MetaNetX MNXR27634.
- 4-methyl-3-hydroxy-hexanoyl-ACP -> 4-methyl-trans-hex-2-enoyl-ACP + H2O in the cytosol. 4-methyl-3-hydroxy-hexanoyl-ACP hydro-lyase (EC 4.2.1.59), no gene assigned. MetaNetX MNXR27635.
- 4-methyl-trans-hex-2-enoyl-ACP + H+ + NADH -> 4-methyl-hexanoyl-ACP + NAD+ in the cytosol. 4-methyl-trans-hex-2-enoyl-ACPNAD+ oxidoreductase (A-specific) (EC 1.3.1.9), encoded by HMPREF9377_RS09560. MetaNetX MNXR27707.
- 4-methyl-hexanoyl-ACP + H+ + Malonyl-[acyl-carrier protein] -> 6-methyl-3-oxo-octanoyl-ACP + acyl carrier protein + CO2 in the cytosol. 4-methyl-hexanoyl-ACPmalonyl-[acyl-carrier-protein] C-acyltransferase (decarboxylating) (EC 2.3.1.41), encoded by HMPREF9377_RS05470 and (HMPREF9377_RS05445 or HMPREF9377_RS09555). MetaNetX MNXR47555.
- 6-methyl-3-oxo-octanoyl-ACP + H+ + NADPH <-> 6-methyl-3-hydroxy-octanoyl-ACP + NADP+ in the cytosol. 6-methyl-3-oxo-octanoyl-ACPNADP+ oxidoreductase (EC 1.1.1.100), encoded by HMPREF9377_RS05450 or HMPREF9377_RS13010. MetaNetX MNXR27638.
- 6-methyl-3-hydroxy-octanoyl-ACP -> 6-methyl-trans-oct-2-enoyl-ACP + H2O in the cytosol. 6-methyl-3-hydroxy-octanoyl-ACP hydro-lyase (EC 4.2.1.59), no gene assigned. MetaNetX MNXR27639.
- 6-methyl-trans-oct-2-enoyl-ACP + H+ + NADH -> 6-methyl-octanoyl-ACP + NAD+ in the cytosol. 6-methyl-trans-oct-2-enoyl-ACPNAD+ oxidoreductase (A-specific) (EC 1.3.1.9), encoded by HMPREF9377_RS09560. MetaNetX MNXR27708.
- 6-methyl-octanoyl-ACP + H+ + Malonyl-[acyl-carrier protein] -> 8-methyl-3-oxo-decanoyl-ACP + acyl carrier protein + CO2 in the cytosol. 6-methyl-octanoyl-ACPmalonyl-[acyl-carrier-protein] C-acyltransferase (decarboxylating) (EC 2.3.1.41), encoded by (HMPREF9377_RS09555 or HMPREF9377_RS05445) and HMPREF9377_RS05470. MetaNetX MNXR47556.
- 8-methyl-3-oxo-decanoyl-ACP + H+ + NADPH <-> 8-methyl-3-hydroxy-decanoyl-ACP + NADP+ in the cytosol. 8-methyl-3-oxo-decanoyl-ACPNADP+ oxidoreductase (EC 1.1.1.100), encoded by HMPREF9377_RS13010 or HMPREF9377_RS05450. MetaNetX MNXR27642.
- 8-methyl-3-hydroxy-decanoyl-ACP -> 8-methyl-trans-dec-2-enoyl-ACP + H2O in the cytosol. 8-methyl-3-hydroxy-decanoyl-ACP hydro-lyase (EC 4.2.1.59), no gene assigned. MetaNetX MNXR27643.
- 8-methyl-trans-dec-2-enoyl-ACP + H+ + NADH -> 8-methyl-decanoyl-ACP + NAD+ in the cytosol. 8-methyl-trans-dec-2-enoyl-ACPNAD+ oxidoreductase (A-specific) (EC 1.3.1.9), encoded by HMPREF9377_RS09560. MetaNetX MNXR27709.
- 8-methyl-decanoyl-ACP + H+ + Malonyl-[acyl-carrier protein] -> 10-methyl-3-oxo-dodecanoyl-ACP + acyl carrier protein + CO2 in the cytosol. 8-methyl-decanoyl-ACPmalonyl-[acyl-carrier-protein] C-acyltransferase (decarboxylating) (EC 2.3.1.41), encoded by HMPREF9377_RS05470 and (HMPREF9377_RS05445 or HMPREF9377_RS09555). MetaNetX MNXR47557.
- 10-methyl-3-oxo-dodecanoyl-ACP + H+ + NADPH <-> 10-methyl-3-hydroxy-dodecanoyl-ACP + NADP+ in the cytosol. 10-methyl-3-oxo-dodecanoyl-ACPNADP+ oxidoreductase (EC 1.1.1.100), encoded by HMPREF9377_RS13010 or HMPREF9377_RS05450. MetaNetX MNXR27646.
- 10-methyl-3-hydroxy-dodecanoyl-ACP -> 10-methyl-trans-dodec-2-enoyl-ACP + H2O in the cytosol. 10-methyl-3-hydroxy-dodecanoyl-ACP hydro-lyase (EC 4.2.1.59), no gene assigned. MetaNetX MNXR27647.
- 10-methyl-trans-dodec-2-enoyl-ACP + H+ + NADH -> 10-methyl-dodecanoyl-ACP + NAD+ in the cytosol. 10-methyl-trans-dodec-2-enoyl-ACPNAD+ oxidoreductase (A-specific) (EC 1.3.1.9), encoded by HMPREF9377_RS09560. MetaNetX MNXR27710.
- 10-methyl-dodecanoyl-ACP + H+ + Malonyl-[acyl-carrier protein] -> 12-methyl-3-oxo-tetra-decanoyl-ACP + acyl carrier protein + CO2 in the cytosol. 10-methyl-dodecanoyl-ACPmalonyl-[acyl-carrier-protein] C-acyltransferase (decarboxylating) (EC 2.3.1.41), encoded by (HMPREF9377_RS09555 or HMPREF9377_RS05445) and HMPREF9377_RS05470. MetaNetX MNXR47558.
- 12-methyl-3-oxo-tetra-decanoyl-ACP + H+ + NADPH <-> 12-methyl-3-hydroxy-tetra-decanoyl-ACP + NADP+ in the cytosol. 12-methyl-3-oxo-tetra-decanoyl-ACPNADP+ oxidoreductase (EC 1.1.1.100), encoded by HMPREF9377_RS05450 or HMPREF9377_RS13010. MetaNetX MNXR27650.
- 12-methyl-3-hydroxy-tetra-decanoyl-ACP -> 12-methyl-trans-tetra-dec-2-enoyl-ACP + H2O in the cytosol. 12-methyl-3-hydroxy-tetra-decanoyl-ACP hydro-lyase (EC 4.2.1.59), no gene assigned. MetaNetX MNXR27651.
- 12-methyl-trans-tetra-dec-2-enoyl-ACP + H+ + NADH -> 12-methyl-tetra-decanoyl-ACP + NAD+ in the cytosol. 12-methyl-trans-tetra-dec-2-enoyl-ACPNAD+ oxidoreductase (A-specific) (EC 1.3.1.9), encoded by HMPREF9377_RS09560. MetaNetX MNXR27711.
- 12-methyl-tetra-decanoyl-ACP + H+ + Malonyl-[acyl-carrier protein] -> 14-methyl-3-oxo-hexa-decanoyl-ACP + acyl carrier protein + CO2 in the cytosol. 12-methyl-tetra-decanoyl-ACPmalonyl-[acyl-carrier-protein] C-acyltransferase (decarboxylating) (EC 2.3.1.41), encoded by (HMPREF9377_RS09555 or HMPREF9377_RS05445) and HMPREF9377_RS05470. MetaNetX MNXR47559.
- 14-methyl-3-oxo-hexa-decanoyl-ACP + H+ + NADPH <-> 14-methyl-3-hydroxy-hexa-decanoyl-ACP + NADP+ in the cytosol. 14-methyl-3-oxo-hexa-decanoyl-ACPNADP+ oxidoreductase (EC 1.1.1.100), encoded by HMPREF9377_RS05450 or HMPREF9377_RS13010. MetaNetX MNXR27654.
- 14-methyl-3-hydroxy-hexa-decanoyl-ACP -> 14-methyl-trans-hexa-dec-2-enoyl-ACP + H2O in the cytosol. 14-methyl-3-hydroxy-hexa-decanoyl-ACP hydro-lyase (EC 4.2.1.59), no gene assigned. MetaNetX MNXR27655.
- 14-methyl-trans-hexa-dec-2-enoyl-ACP + H+ + NADH -> 14-methyl-hexa-decanoyl-ACP + NAD+ in the cytosol. 14-methyl-trans-hexa-dec-2-enoyl-ACPNAD+ oxidoreductase (A-specific) (EC 1.3.1.9), encoded by HMPREF9377_RS09560. MetaNetX MNXR27712.
- 10-methyl-trans-undec-2-enoyl-ACP + H+ + NADH -> 10-methyl-undecanoyl-ACP + NAD+ in the cytosol. 10-methyl-trans-undec-2-enoyl-ACPNAD+ oxidoreductase (A-specific) (EC 1.3.1.9), encoded by HMPREF9377_RS09560. MetaNetX MNXR27722.
- 10-methyl-undecanoyl-ACP + H+ + Malonyl-[acyl-carrier protein] -> 12-methyl-3-oxo-tridecanoyl-ACP + acyl carrier protein + CO2 in the cytosol. 10-methyl-undecanoyl-ACPmalonyl-[acyl-carrier-protein] C-acyltransferase (decarboxylating) (EC 2.3.1.41), encoded by (HMPREF9377_RS09555 or HMPREF9377_RS05445) and HMPREF9377_RS05470. MetaNetX MNXR47572.
- 12-methyl-3-oxo-tridecanoyl-ACP + H+ + NADPH <-> 12-methyl-3-hydroxy-tridecanoyl-ACP + NADP+ in the cytosol. 12-methyl-3-oxo-tridecanoyl-ACPNADP+ oxidoreductase (EC 1.1.1.100), encoded by HMPREF9377_RS13010 or HMPREF9377_RS05450. MetaNetX MNXR27700.
- 12-methyl-trans-tridec-2-enoyl-ACP + H+ + NADH -> 12-methyl-tridecanoyl-ACP + NAD+ in the cytosol. 12-methyl-trans-tridec-2-enoyl-ACPNAD+ oxidoreductase (A-specific) (EC 1.3.1.9), encoded by HMPREF9377_RS09560. MetaNetX MNXR27723.
- 12-methyl-tridecanoyl-ACP + H+ + Malonyl-[acyl-carrier protein] -> 14-methyl-3-oxo-pentadecanoyl-ACP + acyl carrier protein + CO2 in the cytosol. 12-methyl-tridecanoyl-ACPmalonyl-[acyl-carrier-protein] C-acyltransferase (decarboxylating) (EC 2.3.1.41), encoded by HMPREF9377_RS05470 and (HMPREF9377_RS09555 or HMPREF9377_RS05445). MetaNetX MNXR47573.
- 14-methyl-3-oxo-pentadecanoyl-ACP + H+ + NADPH <-> 14-methyl-3-hydroxy-pentadecanoyl-ACP + NADP+ in the cytosol. 14-methyl-3-oxo-pentadecanoyl-ACPNADP+ oxidoreductase (EC 1.1.1.100), encoded by HMPREF9377_RS13010 or HMPREF9377_RS05450. MetaNetX MNXR27704.
- 14-methyl-trans-pentadec-2-enoyl-ACP + H+ + NADH -> 14-methyl-pentadecanoyl-ACP + NAD+ in the cytosol. 14-methyl-trans-pentadec-2-enoyl-ACPNAD+ oxidoreductase (A-specific) (EC 1.3.1.9), encoded by HMPREF9377_RS09560. MetaNetX MNXR27724.
- 4-methyl-trans-pent-2-enoyl-ACP + H+ + NADH -> 4-methyl-pentanoyl-ACP + NAD+ in the cytosol. 4-methyl-trans-pent-2-enoyl-ACPNAD+ oxidoreductase (A-specific) (EC 1.3.1.9), encoded by HMPREF9377_RS09560. MetaNetX MNXR27719.
- 4-methyl-pentanoyl-ACP + H+ + Malonyl-[acyl-carrier protein] -> 6-methyl-3-oxo-heptanoyl-ACP + acyl carrier protein + CO2 in the cytosol. 4-methyl-pentanoyl-ACPmalonyl-[acyl-carrier-protein] C-acyltransferase (decarboxylating) (EC 2.3.1.41), encoded by (HMPREF9377_RS09555 or HMPREF9377_RS05445) and HMPREF9377_RS05470. MetaNetX MNXR47569.
- 6-methyl-3-oxo-heptanoyl-ACP + H+ + NADPH <-> 6-methyl-3-hydroxy-heptanoyl-ACP + NADP+ in the cytosol. 6-methyl-3-oxo-heptanoyl-ACPNADP+ oxidoreductase (EC 1.1.1.100), encoded by HMPREF9377_RS05450 or HMPREF9377_RS13010. MetaNetX MNXR27688.
- 6-methyl-trans-hept-2-enoyl-ACP + H+ + NADH -> 6-methyl-heptanoyl-ACP + NAD+ in the cytosol. 6-methyl-trans-hept-2-enoyl-ACPNAD+ oxidoreductase (A-specific) (EC 1.3.1.9), encoded by HMPREF9377_RS09560. MetaNetX MNXR27720.
- 6-methyl-heptanoyl-ACP + H+ + Malonyl-[acyl-carrier protein] -> 8-methyl-3-oxo-nonanoyl-ACP + acyl carrier protein + CO2 in the cytosol. 6-methyl-heptanoyl-ACPmalonyl-[acyl-carrier-protein] C-acyltransferase (decarboxylating) (EC 2.3.1.41), encoded by (HMPREF9377_RS09555 or HMPREF9377_RS05445) and HMPREF9377_RS05470. MetaNetX MNXR47570.
- 8-methyl-3-oxo-nonanoyl-ACP + H+ + NADPH <-> 8-methyl-3-hydroxy-nonanoyl-ACP + NADP+ in the cytosol. 8-methyl-3-oxo-nonanoyl-ACPNADP+ oxidoreductase (EC 1.1.1.100), encoded by HMPREF9377_RS13010 or HMPREF9377_RS05450. MetaNetX MNXR27692.
- 8-methyl-trans-non-2-enoyl-ACP + H+ + NADH -> 8-methyl-nonanoyl-ACP + NAD+ in the cytosol. 8-methyl-trans-non-2-enoyl-ACPNAD+ oxidoreductase (A-specific) (EC 1.3.1.9), encoded by HMPREF9377_RS09560. MetaNetX MNXR27721.
- 8-methyl-nonanoyl-ACP + H+ + Malonyl-[acyl-carrier protein] -> 10-methyl-3-oxo-undecanoyl-ACP + acyl carrier protein + CO2 in the cytosol. 8-methyl-nonanoyl-ACPmalonyl-[acyl-carrier-protein] C-acyltransferase (decarboxylating) (EC 2.3.1.41), encoded by (HMPREF9377_RS05445 or HMPREF9377_RS09555) and HMPREF9377_RS05470. MetaNetX MNXR47571.
- 10-methyl-3-oxo-undecanoyl-ACP + H+ + NADPH <-> 10-methyl-3-hydroxy-undecanoyl-ACP + NADP+ in the cytosol. 10-methyl-3-oxo-undecanoyl-ACPNADP+ oxidoreductase (EC 1.1.1.100), encoded by HMPREF9377_RS05450 or HMPREF9377_RS13010. MetaNetX MNXR27696.
- (S)-3-hydroxybutanoyl-CoA(4-) <-> crotonoyl-CoA(4-) + H2O in the cytosol. 3-hydroxyacyl-CoA dehydratase (3-hydroxybutanoyl-CoA) (EC 4.2.1.17), encoded by WP_002357164.1. MetaNetX MNXR1863.
- 2-Methylprop-2-enoyl-CoA + H2O -> (S)-3-Hydroxyisobutyryl-CoA in the cytosol. 3-hydroxyacyl-CoA dehydratase (3-hydroxyisobutyryl-CoA) (EC 4.2.1.17), encoded by WP_002357164.1. MetaNetX MNXR32870.
- (S)-3-Hydroxyoctanoyl-CoA <-> H2O + trans-Oct-2-enoyl-CoA in the cytosol. 3-hydroxyacyl-CoA dehydratase (3-hydroxyoctanoyl-CoA) (EC 4.2.1.17), encoded by WP_002357164.1. MetaNetX MNXR1867.
- (S)-3-Hydroxydecanoyl-CoA <-> trans-Dec-2-enoyl-CoA + H2O in the cytosol. 3-hydroxyacyl-CoA dehydratase (3-hydroxydecanoyl-CoA) (EC 4.2.1.17), encoded by WP_002357164.1. MetaNetX MNXR1868.
- (S)-3-Hydroxydodecanoyl-CoA <-> trans-Dodec-2-enoyl-CoA + H2O in the cytosol. 3-hydroxyacyl-CoA dehydratase (3-hydroxydodecanoyl-CoA) (EC 4.2.1.17), encoded by WP_002357164.1. MetaNetX MNXR1869.
- (S)-3-Hydroxytetradecanoyl-CoA <-> H2O + trans-Tetradec-2-enoyl-CoA in the cytosol. 3-hydroxyacyl-CoA dehydratase (3-hydroxytetradecanoyl-CoA) (EC 4.2.1.17), encoded by WP_002357164.1. MetaNetX MNXR1870.
- (S)-3-Hydroxyhexadecanoyl-CoA <-> H2O + trans-Hexadec-2-enoyl-CoA in the cytosol. 3-hydroxyacyl-CoA dehydratase (3-hydroxyhexadecanoyl-CoA) (EC 4.2.1.17), encoded by WP_002357164.1. MetaNetX MNXR1871.
- 2-methylcrotonoyl-CoA(4-) + H2O <-> (2S,3S)-3-hydroxy-2-methylbutanoyl-CoA(4-) in the cytosol. 2-Methylprop-2-enoyl-CoA (2-Methylbut-2-enoyl-CoA) (EC 4.2.1.17), encoded by WP_002357164.1. MetaNetX MNXR1873.
- ATP + CoA + tetradecanoate (n-C14:0) -> AMP + Diphosphate + Tetradecanoyl-CoA (n-C14:0CoA) in the cytosol. Fatty-Acid- Coenzyme A Ligase (Tetradecanoate) (EC 6.2.1.3), encoded by HMPREF9377_RS16505.
- ATP + CoA + Hexadecanoate (n-C16:0) -> AMP + Palmitoyl-CoA (n-C16:0CoA) + Diphosphate in the cytosol. C160 Fatty Acid Activation (EC 6.2.1.3), encoded by HMPREF9377_RS16505.
- ATP + CoA + Hexadecenoate (n-C16:1) <-> AMP + Hexadecenoyl-CoA (n-C16:1CoA) + Diphosphate in the cytosol. Fatty-Acid- Coenzyme A Ligase (Hexadecenoate), encoded by HMPREF9377_RS16505. MetaNetX MNXR99156.
- ATP + CoA + octadecanoate (n-C18:0) -> AMP + Diphosphate + Stearoyl-CoA (n-C18:0CoA) in the cytosol. C180 Fatty Acid Activation (EC 6.2.1.3), encoded by HMPREF9377_RS16505.
- ATP + CoA + octadecenoate (n-C18:1) -> AMP + Octadecenoyl-CoA (n-C18:1CoA) + Diphosphate in the cytosol. C181 Fatty Acid Activation (EC 6.2.1.3), encoded by HMPREF9377_RS16505.
- ATP + CoA + Fatty acid (Anteiso-C15:0) <-> fa4coa,Anteiso-C15:0 CoA Anteisopentadecanoyl-CoA + AMP + Diphosphate in the cytosol. fatty-acid--CoA ligase (ANTEISO15) (EC 6.2.1.3), encoded by HMPREF9377_RS16505. MetaNetX MNXR27602.
- ATP + CoA + Fatty acid (Anteiso-C17:0) <-> fa12coa,Anteiso-C17:0 CoA Anteisoheptadecanoyl-CoA + AMP + Diphosphate in the cytosol. fatty-acid--CoA ligase (ANTEISO17) (EC 6.2.1.3), encoded by HMPREF9377_RS16505. MetaNetX MNXR27605.
- ATP + CoA + Fatty acid (Iso-C14:0) <-> AMP + fa1coa,Iso-C14:0 CoA Isotetradecanoyl-CoA + Diphosphate in the cytosol. fatty-acid--CoA ligase (ISO14) (EC 6.2.1.3), encoded by HMPREF9377_RS16505. MetaNetX MNXR27601.
- ATP + CoA + Fatty acid (Iso-C15:0) <-> AMP + fa3coa,Iso-C15:0 CoA Isopentadecanoyl-CoA + Diphosphate in the cytosol. fatty-acid--CoA ligase (ISO15) (EC 6.2.1.3), encoded by HMPREF9377_RS16505. MetaNetX MNXR27603.
- ATP + CoA + Fatty acid (iso-C16:0) <-> AMP + fa6coa,Iso-C16:0 CoA Isohexadecanoyl-CoA + Diphosphate in the cytosol. fatty-acid--CoA ligase (ISO16) (EC 6.2.1.3), encoded by HMPREF9377_RS16505. MetaNetX MNXR27604.
- ATP + CoA + Fatty acid (Iso-C17:0) <-> AMP + fa11coa, Iso-C17:0 CoA Isoheptadecanoyl-CoA + Diphosphate in the cytosol. fatty-acid--CoA ligase (ISO17) (EC 6.2.1.3), encoded by HMPREF9377_RS16505. MetaNetX MNXR27606.
- Acetyl-ACP + H+ + Malonyl-[acyl-carrier protein] -> acyl carrier protein + Acetoacetyl-ACP + CO2 in the cytosol. beta-ketoacyl-ACP synthase (EC 2.3.1.41), encoded by (HMPREF9377_RS09555 or HMPREF9377_RS05445) and HMPREF9377_RS05470. MetaNetX MNXR83172.
- Acetoacetyl-ACP + H+ + NADPH <-> (3R)-3-Hydroxyacyl-[acyl-carrier protein] + NADP+ in the cytosol. 3-oxoacyl-[acyl-carrier-protein] reductase (n-C4:0) (EC 1.1.1.100), encoded by HMPREF9377_RS05450 or HMPREF9377_RS13010. MetaNetX MNXR74285.
- (3R)-3-Hydroxyacyl-[acyl-carrier protein] -> But-2-enoyl-[acyl-carrier protein] + H2O in the cytosol. 3-hydroxyacyl-[acyl-carrier-protein] dehydratase (n-C4:0) (EC 4.2.1.59), no gene assigned. MetaNetX MNXR71008.
- But-2-enoyl-[acyl-carrier protein] + H+ + NADH -> Butyryl-ACP (n-C4:0ACP) + NAD+ in the cytosol. enoyl-[acyl-carrier-protein] reductase (NADH) (n-C4:0) (EC 1.3.1.9), encoded by HMPREF9377_RS09560.
- Butyryl-ACP (n-C4:0ACP) + H+ + Malonyl-[acyl-carrier protein] -> 3-Oxohexanoyl-[acyl-carrier protein] + acyl carrier protein + CO2 in the cytosol. 3-oxoacyl-[acyl-carrier-protein] synthase (n-C6:0) (EC 2.3.1.41), encoded by HMPREF9377_RS05470 and (HMPREF9377_RS05445 or HMPREF9377_RS09555). MetaNetX MNXR81385.
- 3-Oxohexanoyl-[acyl-carrier protein] + H+ + NADPH <-> (R)-3-Hydroxyhexanoyl-[acyl-carrier protein] + NADP+ in the cytosol. 3-oxoacyl-[acyl-carrier-protein] reductase (n-C6:0) (EC 1.1.1.100), encoded by HMPREF9377_RS13010 or HMPREF9377_RS05450. MetaNetX MNXR68190.
- (R)-3-Hydroxyhexanoyl-[acyl-carrier protein] -> H2O + trans-Hex-2-enoyl-[acyl-carrier protein] in the cytosol. 3-hydroxyacyl-[acyl-carrier-protein] dehydratase (n-C6:0) (EC 4.2.1.59), no gene assigned. MetaNetX MNXR68177.
- H+ + NADH + trans-Hex-2-enoyl-[acyl-carrier protein] -> Hexanoyl-ACP (n-C6:0ACP) + NAD+ in the cytosol. enoyl-[acyl-carrier-protein] reductase (NADH) (n-C6:0) (EC 1.3.1.9), encoded by HMPREF9377_RS09560. MetaNetX MNXR68780.
- H+ + Hexanoyl-ACP (n-C6:0ACP) + Malonyl-[acyl-carrier protein] -> 3-Oxooctanoyl-[acyl-carrier protein] + acyl carrier protein + CO2 in the cytosol. 3-oxoacyl-[acyl-carrier-protein] synthase (n-C8:0) (EC 2.3.1.41), encoded by HMPREF9377_RS05470 and (HMPREF9377_RS05445 or HMPREF9377_RS09555). MetaNetX MNXR81386.
- 3-Oxooctanoyl-[acyl-carrier protein] + H+ + NADPH <-> (R)-3-Hydroxyoctanoyl-[acyl-carrier protein] + NADP+ in the cytosol. 3-oxoacyl-[acyl-carrier-protein] reductase (n-C8:0) (EC 1.1.1.100), encoded by HMPREF9377_RS05450 or HMPREF9377_RS13010. MetaNetX MNXR68191.
- (R)-3-Hydroxyoctanoyl-[acyl-carrier protein] -> H2O + trans-Oct-2-enoyl-[acyl-carrier protein] in the cytosol. 3-hydroxyacyl-[acyl-carrier-protein] dehydratase (n-C8:0) (EC 4.2.1.59), no gene assigned. MetaNetX MNXR68178.
- H+ + NADH + trans-Oct-2-enoyl-[acyl-carrier protein] -> NAD+ + Octanoyl-ACP (n-C8:0ACP) in the cytosol. enoyl-[acyl-carrier-protein] reductase (NADH) (n-C8:0) (EC 1.3.1.9), encoded by HMPREF9377_RS09560. MetaNetX MNXR68782.
- H+ + Malonyl-[acyl-carrier protein] + Octanoyl-ACP (n-C8:0ACP) -> 3-Oxodecanoyl-[acyl-carrier protein] + acyl carrier protein + CO2 in the cytosol. 3-oxoacyl-[acyl-carrier-protein] synthase (n-C10:0) (EC 2.3.1.41), encoded by HMPREF9377_RS05470 and (HMPREF9377_RS09555 or HMPREF9377_RS05445). MetaNetX MNXR81380.
- 3-Oxodecanoyl-[acyl-carrier protein] + H+ + NADPH <-> (R)-3-Hydroxydecanoyl-[acyl-carrier protein] + NADP+ in the cytosol. 3-oxoacyl-[acyl-carrier-protein] reductase (n-C10:0) (EC 1.1.1.100), encoded by HMPREF9377_RS13010 or HMPREF9377_RS05450. MetaNetX MNXR68183.
- (R)-3-Hydroxydecanoyl-[acyl-carrier protein] -> H2O + trans-Dec-2-enoyl-[acyl-carrier protein] in the cytosol. 3-hydroxyacyl-[acyl-carrier-protein] dehydratase (n-C10:0) (EC 4.2.1.59), no gene assigned. MetaNetX MNXR68167.
- H+ + NADH + trans-Dec-2-enoyl-[acyl-carrier protein] -> Decanoyl-ACP (n-C10:0ACP) + NAD+ in the cytosol. enoyl-[acyl-carrier-protein] reductase (NADH) (n-C10:0) (EC 1.3.1.9), encoded by HMPREF9377_RS09560. MetaNetX MNXR68768.
- Decanoyl-ACP (n-C10:0ACP) + H+ + Malonyl-[acyl-carrier protein] -> 3-Oxododecanoyl-[acyl-carrier protein] + acyl carrier protein + CO2 in the cytosol. 3-oxoacyl-[acyl-carrier-protein] synthase (n-C12:0) (EC 2.3.1.41), encoded by HMPREF9377_RS05470 and (HMPREF9377_RS05445 or HMPREF9377_RS09555). MetaNetX MNXR81381.
- 3-Oxododecanoyl-[acyl-carrier protein] + H+ + NADPH <-> (R)-3-Hydroxydodecanoyl-[acyl-carrier protein] + NADP+ in the cytosol. 3-oxoacyl-[acyl-carrier-protein] reductase (n-C12:0) (EC 1.1.1.100), encoded by HMPREF9377_RS05450 or HMPREF9377_RS13010. MetaNetX MNXR68184.
- (R)-3-Hydroxydodecanoyl-[acyl-carrier protein] -> H2O + trans-Dodec-2-enoyl-[acyl-carrier protein] in the cytosol. 3-hydroxyacyl-[acyl-carrier-protein] dehydratase (n-C12:0) (EC 4.2.1.59), no gene assigned. MetaNetX MNXR68168.
- H+ + NADH + trans-Dodec-2-enoyl-[acyl-carrier protein] -> Dodecanoyl-ACP (n-C12:0ACP) + NAD+ in the cytosol. enoyl-[acyl-carrier-protein] reductase (NADH) (n-C12:0) (EC 1.3.1.9), encoded by HMPREF9377_RS09560. MetaNetX MNXR68770.
- Dodecanoyl-ACP (n-C12:0ACP) + H+ + Malonyl-[acyl-carrier protein] -> 3-Oxotetradecanoyl-[acyl-carrier protein] + acyl carrier protein + CO2 in the cytosol. 3-oxoacyl-[acyl-carrier-protein] synthase (n-C14:0) (EC 2.3.1.41), encoded by HMPREF9377_RS05470 and (HMPREF9377_RS05445 or HMPREF9377_RS09555). MetaNetX MNXR81382.
- 3-Oxotetradecanoyl-[acyl-carrier protein] + H+ + NADPH <-> (R)-3-Hydroxytetradecanoyl-[acyl-carrier protein] + NADP+ in the cytosol. 3-oxoacyl-[acyl-carrier-protein] reductase (n-C14:0) (EC 1.1.1.100), encoded by HMPREF9377_RS13010 or HMPREF9377_RS05450. MetaNetX MNXR68185.
- (R)-3-Hydroxytetradecanoyl-[acyl-carrier protein] -> H2O + trans-Tetradec-2-enoyl-[acyl-carrier protein] in the cytosol. 3-hydroxyacyl-[acyl-carrier-protein] dehydratase (n-C14:0) (EC 4.2.1.59), no gene assigned. MetaNetX MNXR68170.
- H+ + NADH + trans-Tetradec-2-enoyl-[acyl-carrier protein] -> Myristoyl-ACP (n-C14:0ACP) + NAD+ in the cytosol. enoyl-[acyl-carrier-protein] reductase (NADH) (n-C14:0) (EC 1.3.1.9), encoded by HMPREF9377_RS09560. MetaNetX MNXR68773.
- H+ + Malonyl-[acyl-carrier protein] + Myristoyl-ACP (n-C14:0ACP) -> 3-Oxohexadecanoyl-[acyl-carrier protein] + acyl carrier protein + CO2 in the cytosol. 3-oxoacyl-[acyl-carrier-protein] synthase (n-C16:0) (EC 2.3.1.41), encoded by (HMPREF9377_RS09555 or HMPREF9377_RS05445) and HMPREF9377_RS05470. MetaNetX MNXR81383.
- 3-Oxohexadecanoyl-[acyl-carrier protein] + H+ + NADPH <-> R-3-hydroxypalmitoyl-[acyl-carrier protein] + NADP+ in the cytosol. 3-oxoacyl-[acyl-carrier-protein] reductase (n-C16:0) (EC 1.1.1.100), encoded by HMPREF9377_RS05450 or HMPREF9377_RS13010. MetaNetX MNXR68186.
- R-3-hydroxypalmitoyl-[acyl-carrier protein] -> H2O + trans-Hexadec-2-enoyl-[acyl-carrier protein] in the cytosol. 3-hydroxyacyl-[acyl-carrier-protein] dehydratase (n-C16:0) (EC 4.2.1.59), no gene assigned. MetaNetX MNXR68172.
- H+ + NADH + trans-Hexadec-2-enoyl-[acyl-carrier protein] -> NAD+ + Palmitoyl-ACP (n-C16:0ACP) in the cytosol. enoyl-[acyl-carrier-protein] reductase (NADH) (n-C16:0) (EC 1.3.1.9), encoded by HMPREF9377_RS09560. MetaNetX MNXR74372.
- H+ + Malonyl-[acyl-carrier protein] + Palmitoyl-ACP (n-C16:0ACP) -> 3-Oxooctadecanoyl-[acyl-carrier protein] + acyl carrier protein + CO2 in the cytosol. 3-oxoacyl-[acyl-carrier-protein] synthase (n-C18:0) (EC 2.3.1.41), encoded by HMPREF9377_RS05470 and (HMPREF9377_RS05445 or HMPREF9377_RS09555). MetaNetX MNXR79893.
- 3-Oxooctadecanoyl-[acyl-carrier protein] + H+ + NADPH <-> (R)-3-Hydroxyoctadecanoyl-[acyl-carrier protein] + NADP+ in the cytosol. 3-oxoacyl-[acyl-carrier-protein] reductase (n-C18:0) (EC 1.1.1.100), encoded by HMPREF9377_RS13010 or HMPREF9377_RS05450. MetaNetX MNXR27735.
- (R)-3-Hydroxyoctadecanoyl-[acyl-carrier protein] -> H2O + trans-octadec-2-enoyl-[acyl-carrier protein] in the cytosol. 3-hydroxyacyl-[acyl-carrier-protein] dehydratase (n-C18:0) (EC 4.2.1.59), no gene assigned. MetaNetX MNXR27736.
- H+ + NADH + trans-octadec-2-enoyl-[acyl-carrier protein] -> NAD+ + Octadecanoyl-ACP (n-C18:0ACP) in the cytosol. enoyl-[acyl-carrier-protein] reductase (NADH) (n-C18:0) (EC 1.3.1.9), encoded by HMPREF9377_RS09560. MetaNetX MNXR27738.

Genes: HMPREF9377_RS13010, HMPREF9377_RS05450, HMPREF9377_RS05470, HMPREF9377_RS09555, HMPREF9377_RS05445, HMPREF9377_RS09560, WP_002357164.1, HMPREF9377_RS16505

Subsystem: Fatty acid synthesis